Reactions with no subsystem in Xylella fastidiosa 9a5c (part 3 of 3)
Subsystem of Xylella_fastidiosa_9a5c_SEED_model (yw595/SEED), a genome-scale metabolic model of Xylella fastidiosa 9a5c. It holds 393 reactions and 149 genes.

255. iron (II) transport via ABC system (rxn05555)
   H2O [cytosol] + ATP [cytosol] + Fe2+ [extracellular] -> ADP [cytosol] + Phosphate [cytosol] + H+ [cytosol] + Fe2+ [cytosol]
   Genes: peg.930

256. 4-methyl-pentanoyl-ACP:malonyl-[acyl-carrier-protein] C-acyltransferase (decarboxylating) (rxn05413), EC 2.3.1.0
   H+ + Malonyl-acyl-carrierprotein- + 4-methyl-pentanoyl-ACP -> CO2 + ACP + 6-methyl-3-oxo-heptanoyl-ACP  (cytosol)
   Genes: (peg.1635 and peg.1810) or (peg.1810 and peg.670)

257. 6-methyl-3-oxo-heptanoyl-ACP:NADP+ oxidoreductase (rxn05414), EC 1.1.1.0
   NADPH + H+ + 6-methyl-3-oxo-heptanoyl-ACP <-> NADP + 6-methyl-3-hydroxy-heptanoyl-ACP  (cytosol)
   Genes: peg.668

258. 6-methyl-3-hydroxy-heptanoyl-ACP hydro-lyase (rxn05415), EC 4.2.1.0
   6-methyl-3-hydroxy-heptanoyl-ACP <-> H2O + 6-methyl-trans-hept-2-enoyl-ACP  (cytosol)
   Genes: peg.1041

259. Sulfate-ABC transport (rxn05153), EC 3.6.3.25
   H2O [cytosol] + ATP [cytosol] + Sulfate [extracellular] -> ADP [cytosol] + Phosphate [cytosol] + Sulfate [cytosol] + H+ [cytosol]
   Genes: peg.1340 and peg.1341 and peg.1342 and peg.1343

260. Sulfate adenyltransferase (rxn09240), EC 2.7.7.4
   H2O + ATP + GTP + Sulfate <-> Phosphate + PPi + GDP + APS  (cytosol)
   Genes: peg.1496 and peg.1497

261. sulfate transport in via proton symport (rxn05651), EC 2.A.53.-.-
   Sulfate [extracellular] + H+ [extracellular] <-> Sulfate [cytosol] + H+ [cytosol]
   Genes: UNIVERSAL

262. UDP-N-acetyl-D-glucosamine 4-epimerase (rxn00295), EC 5.1.3.7
   UDP-N-acetylglucosamine <-> UDP-N-acetyl-D-galactosamine  (cytosol)
   Genes: peg.607

263. isohexadecanoyl-Diacylglycerol kinase (rxn10258), EC 2.7.1.107
   ATP + 1,2-Diisohexadecanoyl-sn-glycerol <-> ADP + 1,2-diisohexadecanoyl-sn-glycerol 3-phosphate  (cytosol)
   Genes: peg.2320

264. isohexadecanoyl-phosphatidate cytidylyltransferase (rxn10225), EC 2.7.7.41
   CTP + 1,2-diisohexadecanoyl-sn-glycerol 3-phosphate <-> PPi + CDP-1,2-diisohexadecanoylglycerol  (cytosol)
   Genes: peg.1046

265. isohexadecanoyl-CDPdiacylglycerol-serine O-phosphatidyltransferase (rxn10231), EC 2.7.8.8
   L-Serine + CDP-1,2-diisohexadecanoylglycerol -> CMP + H+ + Diisohexadecanoylphosphatidylserine  (cytosol)
   Genes: peg.439

266. NADH dehydrogenase (ubiquinone-8 & 3.5 protons) (rxn10122), EC 1.6.5.3
   NADH [cytosol] + 4.5 H+ [cytosol] + Ubiquinone-8 [cytosol] <-> NAD [cytosol] + 3.5 H+ [extracellular] + Ubiquinol-8 [cytosol]
   Genes: peg.303 and peg.304 and peg.305 and peg.306 and peg.307 and peg.308 and peg.309 and peg.310 and peg.311 and peg.312 and peg.313 and peg.314 and peg.315 and peg.316

267. diacylglycerol kinase (n-C12:0) (rxn08294), EC 2.7.1.107
   ATP + 1,2-Diacyl-sn-glycerol didodecanoyl <-> ADP + 1,2-didodecanoyl-sn-glycerol 3-phosphate  (cytosol)
   Genes: peg.2320

268. CDP-diacylglycerol synthetase (n-C12:0) (rxn08306), EC 2.7.7.41
   CTP + 1,2-didodecanoyl-sn-glycerol 3-phosphate <-> PPi + CDP-1,2-didodecanoylglycerol  (cytosol)
   Genes: peg.1046

269. Phosphatidylserine syntase (n-C12:0) (rxn09205), EC 2.7.8.8
   L-Serine + CDP-1,2-didodecanoylglycerol -> CMP + H+ + phosphatidylserine didodecanoyl  (cytosol)
   Genes: peg.439

270. manganese transport in via proton symport (rxn05618), EC 2.A.55.-.-
   Mn2+ [extracellular] + H+ [extracellular] -> Mn2+ [cytosol] + H+ [cytosol]
   Genes: peg.1012

271. diacylglycerol kinase (n-C18:0) (rxn08299), EC 2.7.1.107
   ATP + 1,2-Diacyl-sn-glycerol dioctadecanoyl <-> ADP + 1,2-dioctadecanoyl-sn-glycerol 3-phosphate  (cytosol)
   Genes: peg.2320

272. CDP-diacylglycerol synthetase (n-C18:0) (rxn08311), EC 2.7.7.41
   CTP + 1,2-dioctadecanoyl-sn-glycerol 3-phosphate <-> PPi + CDP-1,2-dioctadecanoylglycerol  (cytosol)
   Genes: peg.1046

273. Phosphatidylserine syntase (n-C18:0) (rxn09210), EC 2.7.8.8
   L-Serine + CDP-1,2-dioctadecanoylglycerol -> CMP + H+ + phosphatidylserine dioctadecanoyl  (cytosol)
   Genes: peg.439

274. NAD kinase (dTTP) (rxn10060), EC 2.7.1.23
   NAD + TTP <-> NADP + dTDP  (cytosol)
   Genes: peg.2076

275. rhamnosyltransferase I (LPS core biosynthesis) (rxn09225)
   dTDP-rhamnose + kdo-phospho-heptosyl-phospho-heptosyl-heptosyl-kdo2-lipidA <-> dTDP + inner core oligosaccharide lipid A  (cytosol)
   Genes: INITIALGAPFILLING

276. glucosyltransferase I (LPS core synthesis) (rxn08618), EC 2.4.1.-
   UDP-glucose + inner core oligosaccharide lipid A <-> UDP + glucosyl-inner core oligosaccharide lipid A  (cytosol)
   Genes: INITIALGAPFILLING

277. galactosyltransferase I (LPS core synthesis) (rxn08583), EC 2.4.1.-
   UDP-glucose + glucosyl-inner core oligosaccharide lipid A <-> UDP + galactosyl-glucosyl-inner core oligosaccharide lipid A  (cytosol)
   Genes: INITIALGAPFILLING

278. glucosyltransferase II (LPS core synthesis) (rxn08619), EC 2.4.1.-
   UDP-glucose + galactosyl-glucosyl-inner core oligosaccharide lipid A <-> UDP + glucosyl-galactosyl-glucosyl-inner core oligosaccharide lipid A  (cytosol)
   Genes: INITIALGAPFILLING

279. glucosyltransferase III (LPS core synthesis) (rxn08620), EC 2.4.1.-
   UDP-glucose + glucosyl-galactosyl-glucosyl-inner core oligosaccharide lipid A <-> UDP + glucosyl-glucosyl-galactosyl-glucosyl-inner core oligosaccharide lipid A  (cytosol)
   Genes: INITIALGAPFILLING

280. heptosyltransferase IV (LPS core synthesis) (rxn08713), EC 2.4.1.56
   ADP-L-glycero-D-manno-heptose + glucosyl-glucosyl-galactosyl-glucosyl-inner core oligosaccharide lipid A <-> ADP + core oligosaccharide lipid A  (cytosol)
   Genes: INITIALGAPFILLING

281. Glutathione:hydrogen-peroxide oxidoreductase (rxn00205), EC 1.11.1.9
   H2O2 + 2 GSH -> 2 H2O + Oxidized glutathione  (cytosol)
   Genes: peg.1883

282. diacylglycerol kinase (n-C14:1) (rxn08296), EC 2.7.1.107
   ATP + 1,2-Diacyl-sn-glycerol ditetradec-7-enoyl <-> ADP + 1,2-ditetradec-7-enoyl-sn-glycerol 3-phosphate  (cytosol)
   Genes: peg.2320

283. CDP-diacylglycerol synthetase (n-C14:1) (rxn08308), EC 2.7.7.41
   CTP + 1,2-ditetradec-7-enoyl-sn-glycerol 3-phosphate <-> PPi + CDP-1,2-ditetradec-7-enoylglycerol  (cytosol)
   Genes: peg.1046

284. Phosphatidylserine syntase (n-C14:1) (rxn09207), EC 2.7.8.8
   L-Serine + CDP-1,2-ditetradec-7-enoylglycerol -> CMP + H+ + phosphatidylserine ditetradec-7-enoyl  (cytosol)
   Genes: peg.439

285. isopentadecanoyl-Diacylglycerol kinase (rxn10256), EC 2.7.1.107
   ATP + 1,2-Diisopentadecanoyl-sn-glycerol <-> ADP + 1,2-diisopentadecanoyl-sn-glycerol 3-phosphate  (cytosol)
   Genes: peg.2320

286. isopentadecanoyl-phosphatidate cytidylyltransferase (rxn10223), EC 2.7.7.41
   CTP + 1,2-diisopentadecanoyl-sn-glycerol 3-phosphate <-> PPi + CDP-1,2-diisopentadecanoylglycerol  (cytosol)
   Genes: peg.1046

287. isopentadecanoyl-CDPdiacylglycerol-serine O-phosphatidyltransferase (rxn10229), EC 2.7.8.8
   L-Serine + CDP-1,2-diisopentadecanoylglycerol -> CMP + H+ + Diisopentadecanoylphosphatidylserine  (cytosol)
   Genes: peg.439

288. anteisopentadecanoyl-Diacylglycerol kinase (rxn10257), EC 2.7.1.107
   ATP + 1,2-Dianteisopentadecanoyl-sn-glycerol <-> ADP + 1,2-dianteisopentadecanoyl-sn-glycerol 3-phosphate  (cytosol)
   Genes: peg.2320

289. anteisopentadecanoyl-phosphatidate cytidylyltransferase (rxn10224), EC 2.7.7.41
   CTP + 1,2-dianteisopentadecanoyl-sn-glycerol 3-phosphate <-> PPi + CDP-1,2-dianteisopentadecanoylglycerol  (cytosol)
   Genes: peg.1046

290. anteisopentadecanoyl-CDPdiacylglycerol-serine O-phosphatidyltransferase (rxn10230), EC 2.7.8.8
   L-Serine + CDP-1,2-dianteisopentadecanoylglycerol -> CMP + H+ + Dianteisopentadecanoylphosphatidylserine  (cytosol)
   Genes: peg.439

291. ATP:nicotinamide-nucleotide adenylyltransferase (rxn00105), EC 2.7.7.18
   ATP + Nicotinamide ribonucleotide <-> NAD + PPi  (cytosol)
   Genes: peg.2165

292. dihydrolipoylprotein:NAD+ oxidoreductase (rxn06493), EC 1.8.1.4
   NAD + Dihydrolipolprotein <-> NADH + H+ + Lipoylprotein  (cytosol)
   Genes: (peg.1381 and peg.181) or (peg.181)

293. 2-Amino-4-hydroxy-6-(erythro-1,2,3-trihydroxypropyl) (rxn03167), EC 3.1.3.1
   3 H2O + 7,8-Dihydroneopterin 3'-triphosphate -> 3 Phosphate + 3 H+ + Dihydroneopterin  (cytosol)
   Genes: peg.654

294. isotetradecanoyl-Diacylglycerol kinase (rxn10255), EC 2.7.1.107
   ATP + 1,2-Diisotetradecanoyl-sn-glycerol <-> ADP + 1,2-diisotetradecanoyl-sn-glycerol 3-phosphate  (cytosol)
   Genes: peg.2320

295. isotetradecanoyl-phosphatidate cytidylyltransferase (rxn10222), EC 2.7.7.41
   CTP + 1,2-diisotetradecanoyl-sn-glycerol 3-phosphate <-> PPi + CDP-1,2-diisotetradecanoylglycerol  (cytosol)
   Genes: peg.1046

296. isotetradecanoyl-CDPdiacylglycerol-serine O-phosphatidyltransferase (rxn10228), EC 2.7.8.8
   L-Serine + CDP-1,2-diisotetradecanoylglycerol -> CMP + H+ + Diisotetradecanoylphosphatidylserine  (cytosol)
   Genes: peg.439

297. 4-Nitrophenyl phosphate phosphohydrolase (rxn02166), EC 3.1.3.1
   H2O + 4-Nitrophenyl phosphate -> Phosphate + H+ + PNP  (cytosol)
   Genes: peg.654

298. L-malate transport in via proton symport (rxn05605), EC 2.A.56.-.-
   H+ [extracellular] + L-Malate [extracellular] <-> H+ [cytosol] + L-Malate [cytosol]
   Genes: peg.973

299. P1,P4-Bis(5'-nucleosyl)-tetraphosphate nucleotidebisphosphohydrolase (rxn00095), EC 3.6.1.41
   H2O + AppppA -> 2 ADP  (cytosol)
   Genes: peg.2136

300. diacylglycerol kinase (n-C18:1) (rxn08300), EC 2.7.1.107
   ATP + 1,2-Diacyl-sn-glycerol dioctadec-11-enoyl <-> ADP + 1,2-dioctadec-11-enoyl-sn-glycerol 3-phosphate  (cytosol)
   Genes: peg.2320

301. CDP-diacylglycerol synthetase (n-C18:1) (rxn08312), EC 2.7.7.41
   CTP + 1,2-dioctadec-11-enoyl-sn-glycerol 3-phosphate <-> PPi + CDP-1,2-dioctadec-11-enoylglycerol  (cytosol)
   Genes: peg.1046

302. Phosphatidylserine syntase (n-C18:1) (rxn09211), EC 2.7.8.8
   L-Serine + CDP-1,2-dioctadec-11-enoylglycerol -> CMP + H+ + phosphatidylserine dioctadec-11-enoyl  (cytosol)
   Genes: peg.439

303. (S)-Dihydroorotate:oxygen oxidoreductase (rxn01360), EC 1.3.3.1
   O2 + S-Dihydroorotate -> H2O2 + Orotate  (cytosol)
   Genes: peg.2555

304. trans,trans-Farnesyl-diphosphate:isopentenyl-diphosphate (rxn01486), EC 2.5.1.29
   Isopentenyldiphosphate + Farnesyldiphosphate -> PPi + Geranylgeranyl diphosphate  (cytosol)
   Genes: (peg.1387) or (peg.658)

305. GGTT (rxn05287), EC 2.5.1.81
   Isopentenyldiphosphate + Geranylgeranyl diphosphate -> PPi + pendp  (cytosol)
   Genes: (peg.1387) or (peg.658)

306. PPTT (rxn03892), EC 2.5.1.33
   Isopentenyldiphosphate + pendp -> PPi + all-trans-Hexaprenyl diphosphate  (cytosol)
   Genes: (peg.1387) or (peg.658)

307. trans-hexaprenyltranstransferase (rxn03891), EC 2.5.1.30
   Isopentenyldiphosphate + all-trans-Hexaprenyl diphosphate -> PPi + all-trans-Heptaprenyl diphosphate  (cytosol)
   Genes: (peg.1387) or (peg.658)

308. rxn12008, EC 2.5.1.-
   Isopentenyldiphosphate + all-trans-Heptaprenyl diphosphate -> PPi + Farnesylfarnesylgeraniol  (cytosol)
   Genes: (peg.1387) or (peg.658)

309. Tetradecanoate transport via proton symport (rxn10163)
   H+ [extracellular] + Myristic acid [extracellular] <-> H+ [cytosol] + Myristic acid [cytosol]
   Genes: peg.1050

310. 12-methyl-tridecanoyl-ACP:malonyl-[acyl-carrier-protein] C-acyltransferase (decarboxylating) (rxn05429), EC 2.3.1.0
   H+ + Malonyl-acyl-carrierprotein- + 12-methyl-tridecanoyl-ACP -> CO2 + ACP + 14-methyl-3-oxo-pentadecanoyl-ACP  (cytosol)
   Genes: (peg.1635 and peg.1810) or (peg.1810 and peg.670)

311. 14-methyl-3-oxo-pentadecanoyl-ACP:NADP+ oxidoreductase (rxn05430), EC 1.1.1.0
   NADPH + H+ + 14-methyl-3-oxo-pentadecanoyl-ACP <-> NADP + 14-methyl-3-hydroxy-pentadecanoyl-ACP  (cytosol)
   Genes: peg.668

312. 14-methyl-3-hydroxy-pentadecanoyl-ACP hydro-lyase (rxn05431), EC 4.2.1.0
   14-methyl-3-hydroxy-pentadecanoyl-ACP <-> H2O + 14-methyl-trans-pentadec-2-enoyl-ACP  (cytosol)
   Genes: peg.1041

313. XMP:pyrophosphate phosphoribosyltransferase (rxn01544), EC 2.4.2.8
   PRPP + XAN -> PPi + XMP  (cytosol)
   Genes: peg.2340

314. adenylate kinase (Inorganic triphosphate) (rxn10052), EC 2.7.4.3
   AMP + H+ + Triphosphate <-> ADP + PPi  (cytosol)
   Genes: peg.275

315. Carbonic acid hydro-lyase (rxn00102), EC 4.2.1.1
   H+ + H2CO3 <-> H2O + CO2  (cytosol)
   Genes: peg.877

316. D-Methionine-ABC transport (rxn05183), EC 7.4.2.j
   H2O [cytosol] + ATP [cytosol] + D-Methionine [extracellular] -> ADP [cytosol] + Phosphate [cytosol] + H+ [cytosol] + D-Methionine [cytosol]
   Genes: peg.870 and peg.871

317. 5'-nucleotidase (dUMP) (rxn01521), EC 3.1.3.5
   H2O + dUMP -> Phosphate + H+ + Deoxyuridine  (cytosol)
   Genes: (peg.2075) or (peg.855)

318. diacylglycerol kinase (n-C16:1) (rxn08298), EC 2.7.1.107
   ATP + 1,2-Diacyl-sn-glycerol dihexadec-9-enoyl <-> ADP + 1,2-dihexadec-9-enoyl-sn-glycerol 3-phosphate  (cytosol)
   Genes: peg.2320

319. CDP-diacylglycerol synthetase (n-C16:1) (rxn08310), EC 2.7.7.41
   CTP + 1,2-dihexadec-9-enoyl-sn-glycerol 3-phosphate <-> PPi + CDP-1,2-dihexadec-9-enoylglycerol  (cytosol)
   Genes: peg.1046

320. Phosphatidylserine syntase (n-C16:1) (rxn09209), EC 2.7.8.8
   L-Serine + CDP-1,2-dihexadec-9-enoylglycerol -> CMP + H+ + phosphatidylserine dihexadec-9-enoyl  (cytosol)
   Genes: peg.439

321. L-Methionine ABC transport (rxn05219), EC 3.6.3.22
   H2O [cytosol] + ATP [cytosol] + L-Methionine [extracellular] -> ADP [cytosol] + Phosphate [cytosol] + L-Methionine [cytosol] + H+ [cytosol]
   Genes: peg.870 and peg.871

322. ITP:cytidine 5'-phosphotransferase (rxn00707), EC 2.7.1.48
   ITP + Cytidine <-> CMP + IDP  (cytosol)
   Genes: peg.2425

323. Nicotinate D-ribonucleotide phosphohydrolase (rxn02400), EC 3.1.3.5
   H2O + Nicotinate ribonucleotide -> Phosphate + H+ + Nicotinate D-ribonucleoside  (cytosol)
   Genes: peg.2075

324. cadminum transport out via antiport (rxn05517)
   H+ [extracellular] + K+ [extracellular] + Cd2+ [cytosol] <-> H+ [cytosol] + K+ [cytosol] + Cd2+ [extracellular]
   Genes: peg.863

325. Nicotinamide ribonucleotide phosphohydrolase (rxn01670), EC 3.1.3.5
   H2O + Nicotinamide ribonucleotide -> Phosphate + H+ + N-Ribosylnicotinamide  (cytosol)
   Genes: peg.2075

326. Pyrophosphate phosphohydrolase (rxn00001), EC 3.6.1.1
   H2O + PPi -> 2 Phosphate + 2 H+  (cytosol)
   Genes: peg.2157

327. diacylglycerol kinase (n-C14:0) (rxn08295), EC 2.7.1.107
   ATP + 1,2-Diacyl-sn-glycerol ditetradecanoyl <-> ADP + 1,2-ditetradecanoyl-sn-glycerol 3-phosphate  (cytosol)
   Genes: peg.2320

328. CDP-diacylglycerol synthetase (n-C14:0) (rxn08307), EC 2.7.7.41
   CTP + 1,2-ditetradecanoyl-sn-glycerol 3-phosphate <-> PPi + CDP-1,2-ditetradecanoylglycerol  (cytosol)
   Genes: peg.1046

329. Phosphatidylserine syntase (n-C14:0) (rxn09206), EC 2.7.8.8
   L-Serine + CDP-1,2-ditetradecanoylglycerol -> CMP + H+ + phosphatidylserine ditetradecanoyl  (cytosol)
   Genes: peg.439

330. Phosphoenolpyruvate:UDP-N-acetyl-D-glucosamine (rxn00461), EC 2.5.1.7
   UDP-N-acetylglucosamine + Phosphoenolpyruvate <-> Phosphate + H+ + UDP-N-acetylglucosamine enolpyruvate  (cytosol)
   Genes: peg.1411

331. UDP-N-acetylmuramate:NADP+ oxidoreductase (rxn02285), EC 1.1.1.158, 1.3.1.98
   NADPH + H+ + UDP-N-acetylglucosamine enolpyruvate -> NADP + UDP-MurNAc  (cytosol)
   Genes: peg.2556

332. D-AlanineD-Alanine ligase (ADP-forming) (rxn00851), EC 6.3.2.4
   ATP + 2 D-Alanine -> ADP + Phosphate + H+ + Ala-Ala  (cytosol)
   Genes: peg.796

333. UDP-N-acetylmuramoyl-L-alanyl-D-glutamyl-meso-2,6- (rxn03164), EC 6.3.2.15
   ATP + Ala-Ala + UDP-N-acetylmuramoyl-L-alanyl-D-gamma-glutamyl-meso-2-6-diaminopimelate -> ADP + Phosphate + H+ + UDP-N-acetylmuramoyl-L-alanyl-D-glutamyl-6-carboxy-L-lysyl-D-alanyl- D-alanine  (cytosol)
   Genes: peg.791

334. dihydoorotic acid dehydrogenase (quinone8) (rxn08335), EC 1.3.3.1, 1.3.5.2
   S-Dihydroorotate + Ubiquinone-8 -> Orotate + Ubiquinol-8  (cytosol)
   Genes: peg.2555

335. 6-methyl-heptanoyl-ACP:malonyl-[acyl-carrier-protein] C-acyltransferase (decarboxylating) (rxn05417), EC 2.3.1.0
   H+ + Malonyl-acyl-carrierprotein- + 6-methyl-heptanoyl-ACP -> CO2 + ACP + 8-methyl-3-oxo-nonanoyl-ACP  (cytosol)
   Genes: (peg.1635 and peg.1810) or (peg.1810 and peg.670)

336. 8-methyl-3-oxo-nonanoyl-ACP:NADP+ oxidoreductase (rxn05418), EC 1.1.1.0
   NADPH + H+ + 8-methyl-3-oxo-nonanoyl-ACP <-> NADP + 8-methyl-3-hydroxy-nonanoyl-ACP  (cytosol)
   Genes: peg.668

337. 8-methyl-3-hydroxy-nonanoyl-ACP hydro-lyase (rxn05419), EC 4.2.1.0
   8-methyl-3-hydroxy-nonanoyl-ACP <-> H2O + 8-methyl-trans-non-2-enoyl-ACP  (cytosol)
   Genes: peg.1041

338. ATP phosphohydrolase (protein-secreting) (rxn00062), EC 3.6.1.3
   H2O + ATP -> ADP + Phosphate + H+  (cytosol)
   Genes: none (spontaneous)

339. 2-Oxo-4-methyl-3-carboxypentanoate decarboxylation (rxn01208)
   H+ + 2-isopropyl-3-oxosuccinate -> CO2 + 4MOP  (cytosol)
   Genes: none (spontaneous)

340. 4-Methyl-2-oxopentanoate:NAD+ oxidoreductase (rxn01207), EC 1.2.1.25
   NAD + CoA + 4MOP <-> NADH + CO2 + Isovaleryl-CoA  (cytosol)
   Genes: GAPFILLING

341. rxn04132
   H2O + 5-Hydroxyisourate -> CO2 + (R)-Allantoin  (cytosol)
   Genes: none (spontaneous)

342. rxn04133
   H2O + 5-Hydroxyisourate -> CO2 + Allantoin  (cytosol)
   Genes: none (spontaneous)

343. H2Ot5 (rxn05319)
   H2O [cytosol] -> H2O [extracellular]
   Genes: none (spontaneous)

344. CO2 transport via diffusion (rxn05467)
   CO2 [extracellular] <-> CO2 [cytosol]
   Genes: none (spontaneous)

345. O2 transport via diffusion (rxn05468)
   O2 [extracellular] <-> O2 [cytosol]
   Genes: none (spontaneous)

346. L-glutamate 5-semialdehyde dehydratase (spontaneous) (rxn02374)
   L-Glutamate5-semialdehyde -> H2O + H+ + 1-Pyrroline-5-carboxylate  (cytosol)
   Genes: none (spontaneous)

347. rxn05116
   H+ + 2-Amino-3-oxo-4-phosphonooxybutyrate -> CO2 + 3-Amino-2-oxopropyl phosphate  (cytosol)
   Genes: none (spontaneous)

348. rxn03012, EC 3.5.99.-
   L-2-Amino-6-oxopimelate -> H2O + H+ + tetrahydrodipicolinate  (cytosol)
   Genes: none (spontaneous)

349. carbamate hydro-lyase (rxn05064), EC 4.2.1.104
   2 H+ + Carbamate <-> CO2 + NH3  (cytosol)
   Genes: none (spontaneous)

350. L-2-amino-3-oxobutanoate decarboxylation (spontaneous) (rxn02666)
   H+ + L-2-Amino-acetoacetate -> CO2 + Aminoacetone  (cytosol)
   Genes: none (spontaneous)

351. rxn04457
   H+ + 5-Hydroxy-2-oxo-4-ureido-2,5-dihydro-1H-imidazole-5-carboxylate -> CO2 + (R)-Allantoin  (cytosol)
   Genes: none (spontaneous)

352. rxn04456, EC 4.1.1.-
   H+ + 5-Hydroxy-2-oxo-4-ureido-2,5-dihydro-1H-imidazole-5-carboxylate -> CO2 + Allantoin  (cytosol)
   Genes: none (spontaneous)

353. 2-Aminoadipate 6-semialdehyde (rxn01664), EC 1.4.1.18
   2-Aminoadipate 6-semialdehyde -> H2O + H+ + delta1-Piperideine-6-L-carboxylate  (cytosol)
   Genes: none (spontaneous)

354. 6-Amino-2-oxohexanoate cyclation (rxn02916)
   2-Oxo-6-aminocaproate -> H2O + H+ + delta1-Piperideine-2-carboxylate  (cytosol)
   Genes: none (spontaneous)

355. Urea transport via facilitate diffusion (rxn05667)
   Urea [extracellular] <-> Urea [cytosol]
   Genes: none (spontaneous)

356. chlorideion transport out via diffusion (rxn10473)
   Cl- [extracellular] <-> Cl- [cytosol]
   Genes: UNIVERSAL

357. magnesium transport via ABC system (rxn10571), EC 3.6.3.2, 7.2.2.m
   H2O [cytosol] + ATP [cytosol] + Mg_Mg [extracellular] -> ADP [cytosol] + Phosphate [cytosol] + H+ [cytosol] + Mg_Mg [cytosol]
   Genes: UNIVERSAL

358. Fe3+-ABC transport (rxn05195), EC 3.6.3.30, 7.2.2.e
   H2O [cytosol] + ATP [cytosol] + fe3 [extracellular] -> ADP [cytosol] + Phosphate [cytosol] + H+ [cytosol] + fe3 [cytosol]
   Genes: UNIVERSAL

359. Octaprenyl-hydroxybenzoate decarboxylase (rxn03393), EC 4.1.1.-
   H+ + 3-Octaprenyl-4-hydroxybenzoate -> CO2 + 2-Octaprenylphenol  (cytosol)
   Genes: INITIALGAPFILLING

360. sedoheptulose 7-phosphate isomerase (rxn03917), EC 5.-.-.-
   Sedoheptulose7-phosphate <-> D-Glycero-D-manno-heptose7-phosphate  (cytosol)
   Genes: INITIALGAPFILLING

361. D-glycero-D-manno-heptose 7-phosphate kinase (rxn03918), EC 2.7.-.-
   ATP + D-Glycero-D-manno-heptose7-phosphate <-> ADP + D-Glycero-D-manno-heptose1-7-bisphosphate  (cytosol)
   Genes: INITIALGAPFILLING

362. D-glycero-D-manno-heptose 1,7-bisphosphate phosphatase (rxn03919), EC 3.1.-.-
   H2O + D-Glycero-D-manno-heptose1-7-bisphosphate -> Phosphate + H+ + D-Glycero-D-manno-heptose1-phosphate  (cytosol)
   Genes: INITIALGAPFILLING

363. D-glycero-D-manno-hepose 1-phosphate adenyltransferase (rxn03916), EC 2.7.-.-
   ATP + D-Glycero-D-manno-heptose1-phosphate <-> PPi + ADP-D-glycero-D-manno-heptose  (cytosol)
   Genes: INITIALGAPFILLING

364. ADP-D-glycero-D-manno-heptose 6-epimerase (rxn03511), EC 5.1.3.20
   ADP-D-glycero-D-manno-heptose <-> ADP-L-glycero-D-manno-heptose  (cytosol)
   Genes: INITIALGAPFILLING

365. heptosyltransferase II (LPS core synthesis) (rxn08711), EC 2.4.1.-
   ADP-L-glycero-D-manno-heptose + heptosyl-kdo2-lipidA <-> ADP + heptosyl-heptosyl-kdo2-lipidA  (cytosol)
   Genes: peg.2140

366. LPS heptose kinase I (LPS core synthesis) (rxn08708), EC 2.7.-.-
   ATP + heptosyl-heptosyl-kdo2-lipidA <-> ADP + phospho-heptosyl-heptosyl-kdo2-lipidA  (cytosol)
   Genes: INITIALGAPFILLING

367. heptosyltransferase III (LPS core synthesis) (rxn08712), EC 2.4.1.-
   ADP-L-glycero-D-manno-heptose + phospho-heptosyl-heptosyl-kdo2-lipidA <-> ADP + heptosyl-phospho-heptosyl-heptosyl-kdo2-lipidA  (cytosol)
   Genes: INITIALGAPFILLING

368. LPS heptose kinase II (LPS core synthesis) (rxn08709)
   ATP + heptosyl-phospho-heptosyl-heptosyl-kdo2-lipidA <-> ADP + phospho-heptosyl-phospho-heptosyl-heptosyl-kdo2-lipidA  (cytosol)
   Genes: INITIALGAPFILLING

369. 3-deoxy-D-manno-octulosonic acid transferase III (LPS core biosynthesis) (rxn08954)
   CMP-KDO + phospho-heptosyl-phospho-heptosyl-heptosyl-kdo2-lipidA <-> CMP + kdo-phospho-heptosyl-phospho-heptosyl-heptosyl-kdo2-lipidA  (cytosol)
   Genes: INITIALGAPFILLING

370. heptosyltransferase I (LPS core synthesis) (rxn08710), EC 2.4.1.-
   kdo2-lipid a + ADP-L-glycero-D-manno-heptose <-> ADP + heptosyl-kdo2-lipidA  (cytosol)
   Genes: INITIALGAPFILLING

371. Formate:tetrahydrofolate ligase (ADP-forming) (rxn00690), EC 3.5.4.9
   ATP + Formate + Tetrahydrofolate <-> ADP + Phosphate + 10-Formyltetrahydrofolate  (cytosol)
   Genes: GAPFILLING

372. L-Cystathionine Lysteine-lyase (deaminating) (rxn00742), EC 4.4.1.1
   H2O + Cystathionine -> NH3 + L-Cysteine + 2-Oxobutyrate  (cytosol)
   Genes: GAPFILLING

373. chorismate pyruvate-lyase (4-hydroxybenzoate-forming) (rxn00966), EC 4.1.3.40
   Chorismate -> Pyruvate + 4-Hydroxybenzoate  (cytosol)
   Genes: GAPFILLING

374. glycolaldehyde:NAD+ oxidoreductase (rxn00979), EC 1.2.1.21
   H2O + NAD + Glycolaldehyde <-> NADH + 2 H+ + Glycolate  (cytosol)
   Genes: GAPFILLING

375. (S)-2-Hydroxy-acid:oxygen 2-oxidoreductase (rxn00333), EC 1.1.3.15
   O2 + Glycolate -> H2O2 + Glyoxalate  (cytosol)
   Genes: GAPFILLING

376. (S)-3-methyl-2-oxopentanoate:NAD+ 2-oxidoreductase (rxn02269), EC 1.2.1.25
   NAD + CoA + 3MOP <-> NADH + CO2 + 2-Methylbutyryl-CoA  (cytosol)
   Genes: GAPFILLING

377. Protoporphyrinogen-IX:oxygen oxidoreductase (rxn02304), EC 1.3.3.4
   3 O2 + 2 ProtoporphyrinogenIX <-> 6 H2O + 2 Protoporphyrin  (cytosol)
   Genes: GAPFILLING

378. pyrimidine phosphatase (rxn05039), EC 3.1.3.-
   H2O + 5-Amino-6--5-phosphoribitylaminouracil -> Phosphate + H+ + 4--1-D-Ribitylamino-5-aminouracil  (cytosol)
   Genes: GAPFILLING

379. Cobalt-ABC transport (rxn05166)
   H2O [cytosol] + ATP [cytosol] + Co2+ [extracellular] -> ADP [cytosol] + Phosphate [cytosol] + H+ [cytosol] + Co2+ [cytosol]
   Genes: GAPFILLING

380. Spermidine-ABC transport (rxn05175), EC 3.6.3.31
   H2O [cytosol] + ATP [cytosol] + Spermidine [extracellular] -> ADP [cytosol] + Phosphate [cytosol] + H+ [cytosol] + Spermidine [cytosol]
   Genes: GAPFILLING

381. Thiamin-ABC transport (rxn05177), EC 7.6.2.p
   H2O [cytosol] + ATP [cytosol] + Thiamin [extracellular] -> ADP [cytosol] + Phosphate [cytosol] + H+ [cytosol] + Thiamin [cytosol]
   Genes: GAPFILLING

382. ATP:thiamine phosphotransferase (rxn01538), EC 2.7.1.89
   ATP + Thiamin <-> ADP + Thiamine phosphate  (cytosol)
   Genes: GAPFILLING

383. Butyryl-[acyl-carrier protein]:malonyl-CoA (rxn05322), EC 1.3.1.9
   NADH + H+ + But-2-enoyl-[acyl-carrier protein] -> NAD + Butyryl-ACP  (cytosol)
   Genes: GAPFILLING

384. Tetradecanoyl-[acyl-carrier protein]:malonyl-CoA (rxn05323), EC 1.3.1.9
   NADH + H+ + (2E)-Tetradecenoyl-[acp] -> NAD + Myristoyl-ACP  (cytosol)
   Genes: GAPFILLING

385. Endotoxin Synthesis (myristoyl transferase) (rxn06848), EC 2.3.1.-
   Lauroyl-KDO2-lipid IV(A) + Myristoyl-ACP -> kdo2-lipid a + ACP  (cytosol)
   Genes: INITIALGAPFILLING

386. Dodecanoyl-[acyl-carrier protein]:malonyl-CoA (rxn05324), EC 1.3.1.9
   NADH + H+ + (2E)-Dodecenoyl-[acp] -> NAD + Dodecanoyl-ACP  (cytosol)
   Genes: GAPFILLING

387. Octanoyl-[acyl-carrier protein]:malonyl-CoA (rxn05325), EC 1.3.1.9
   NADH + H+ + (2E)-Octenoyl-[acp] -> NAD + Octanoyl-ACP  (cytosol)
   Genes: GAPFILLING

388. Hexanoyl-[acyl-carrier protein]:malonyl-CoA (rxn05326), EC 1.3.1.9
   NADH + H+ + (2E)-Hexenoyl-[acp] -> NAD + Hexanoyl-ACP  (cytosol)
   Genes: GAPFILLING

389. Decanoyl-[acyl-carrier protein]:malonyl-CoA (rxn05327), EC 1.3.1.9
   NADH + H+ + (2E)-Decenoyl-[acp] -> NAD + Decanoyl-ACP  (cytosol)
   Genes: GAPFILLING

390. calcium transport via ABC system (rxn10447), EC 3.6.3.-
   H2O [cytosol] + ATP [cytosol] + Ca2+ [extracellular] -> ADP [cytosol] + Phosphate [cytosol] + Ca2+ [cytosol] + H+ [cytosol]
   Genes: GAPFILLING

391. Copper transport via ABC system (rxn10481)
   H2O [cytosol] + ATP [cytosol] + Cu2+ [extracellular] -> ADP [cytosol] + Phosphate [cytosol] + Cu2+ [cytosol] + H+ [cytosol]
   Genes: GAPFILLING

392. ZN2t4 (rxn05315)
   Zn2+ [cytosol] + H+ [extracellular] + K+ [extracellular] <-> Zn2+ [extracellular] + H+ [cytosol] + K+ [cytosol]
   Genes: peg.863

393. Zinc-ABC transport (rxn05150), EC 3.A.1.15.-, 7.2.2.s
   H2O [cytosol] + ATP [cytosol] + Zn2+ [extracellular] -> ADP [cytosol] + Phosphate [cytosol] + Zn2+ [cytosol] + H+ [cytosol]
   Genes: GAPFILLING